One subsystem of Lactobacillus buchneri DSM 20057 (Tjmoutinho/Lactobacillus), a genome-scale metabolic model of Lentilactobacillus buchneri DSM 20057: 4 reactions and 2 genes.
The model file names no subsystems; reactions are grouped by the subsystem or pathway that their identifiers have in BiGG, VMH, KEGG or MetaCyc, so a group may be only a fragment of its pathway.

reaction | equation | compartment | EC | gene rule | PMID
rxn04779 | H2O + H+ + Cyromazine <-> NH3 + N-Cyclopropylammeline | cytosol | 3.5.4.- | 1423728_._3_._peg_._926 | -
rxn04780 | H2O + H+ + N-Cyclopropylammeline <-> NH3 + N-Cyclopropylammelide | cytosol | 3.5.4.- | 1423728_._3_._peg_._926 | -
rxn04781 | H2O + H+ + N-Cyclopropylammelide <-> Cyanuric acid + Cyclopropylamine | cytosol | 3.5.4.- | 1423728_._3_._peg_._926 | -
biuret amidohydrolase | H2O + Biuret <-> NH3 + Allophanate | cytosol | 3.5.1.84 | 1423728_._3_._peg_._940 | -

Subsystem: Atrazine degradation